Lipopolysaccharide Biosynthesis / Recycling in Salmonella enterica subsp. enterica serovar Typhimurium str. LT2
Subsystem of Published model STM_v1_0, a genome-scale metabolic model of Salmonella enterica subsp. enterica serovar Typhimurium str. LT2. It holds 84 reactions and 47 genes.
The model file names no subsystems; reactions are grouped by the subsystem or pathway that their identifiers have in BiGG, VMH, KEGG or MetaCyc, so a group may be only a fragment of its pathway.

- Undecaprenyl-diphospho-N-acetylglucosamine-N-acetylmannosaminuronate-N-acetamido-4-6-dideoxy-D-galactose [cytosol] -> Undecaprenyl-diphospho-N-acetylglucosamine-N-acetylmannosaminuronate-N-acetamido-4-6-dideoxy-D-galactose [periplasm]. enterobacterial common antigen transferase flippase cytoplasm to periplasm, encoded by wzxE.
- 2 Undecaprenyl-diphospho-N-acetylglucosamine-N-acetylmannosaminuronate-N-acetamido-4-6-dideoxy-D-galactose -> enterobacterial-common-antigen-x2-undecaprenyl-diphosphate + H + Undecaprenyl-diphosphate in the periplasm. enterobacterial common antigen polymerase periplasm, encoded by wecF and wzzE.
- enterobacterial-common-antigen-x2-undecaprenyl-diphosphate + Undecaprenyl-diphospho-N-acetylglucosamine-N-acetylmannosaminuronate-N-acetamido-4-6-dideoxy-D-galactose -> enterobacterial-common-antigen-x3-undecaprenyl-diphosphate + H + Undecaprenyl-diphosphate in the periplasm. enterobacterial common antigen polymerase periplasm, encoded by wecF and wzzE.
- enterobacterial-common-antigen-x3-undecaprenyl-diphosphate + Undecaprenyl-diphospho-N-acetylglucosamine-N-acetylmannosaminuronate-N-acetamido-4-6-dideoxy-D-galactose -> enterobacterial-common-antigen-x4-undecaprenyl-diphosphate + H + Undecaprenyl-diphosphate in the periplasm. enterobacterial common antigen polymerase periplasm, encoded by wecF and wzzE.
- core-oligosaccharide-lipid-A + enterobacterial-common-antigen-x4-undecaprenyl-diphosphate -> enterobacterial-common-antigen-x4-core-oligosaccharide-lipid-A + H + Undecaprenyl-diphosphate in the periplasm. enterobacterial common antigen x4 O antigen ligase periplasm, encoded by rfaL.
- enterobacterial-common-antigen-x4-core-oligosaccharide-lipid-A [periplasm] -> enterobacterial-common-antigen-x4-core-oligosaccharide-lipid-A [extracellular]. enterobacterial common antigen x4 core oligosaccharide lipid A transport periplasm to extracellular, no gene assigned.
- D-Arabinose-5-phosphate + H2O + Phosphoenolpyruvate -> 3-Deoxy-D-manno-octulosonate-8-phosphate + Phosphate in the cytosol. 3 deoxy D manno octulosonic acid 8 phosphate synthase (EC 2.5.1.55), encoded by kdsA.
- H2O + 3-Deoxy-D-manno-octulosonate-8-phosphate -> 3-Deoxy-D-manno-2-octulosonate + Phosphate in the cytosol. 3 deoxy manno octulosonate 8 phosphatase (EC 3.1.3.45), encoded by yrbI.
- CTP + 3-Deoxy-D-manno-2-octulosonate -> CMP-3-deoxy-D-manno-octulosonate + Diphosphate in the cytosol. 3 deoxy manno octulosonate cytidylyltransferase (EC 2.7.7.38), encoded by kdsB.
- CMP-3-deoxy-D-manno-octulosonate + 2-3-2-3-Tetrakis-beta-hydroxymyristoyl-D-glucosaminyl-1-6-beta-D-glucosamine-1-4-bisphosphate -> CMP + H + KDO-lipid-IV-A in the cytosol. 3 deoxy D manno octulosonic acid transferase (EC 2.4.99.12), encoded by kdtA.
- CMP-3-deoxy-D-manno-octulosonate + KDO-lipid-IV-A -> CMP + H + KDO-2-lipid-IV-A in the cytosol. 3 deoxy D manno octulosonic acid transferase (EC 2.4.99.13), encoded by kdtA.
- Dodecanoyl-ACP-n-C120ACP + KDO-2-lipid-IV-A -> apoprotein-acyl-carrier-protein + KDO-2-lipid-IV-A-with-laurate in the cytosol. Endotoxin Synthesis lauroyl transferase (EC 2.3.1.241), encoded by htrB.
- R-3-Hydroxytetradecanoyl-acyl-carrier-protein + UDP-N-acetyl-D-glucosamine <-> apoprotein-acyl-carrier-protein + UDP-3-O-3-hydroxytetradecanoyl-N-acetylglucosamine in the cytosol. UDP N acetylglucosamine acyltransferase (EC 2.3.1.129), encoded by acpP and lpxA.
- H2O + UDP-3-O-3-hydroxytetradecanoyl-N-acetylglucosamine -> Acetate + UDP-3-O-3-hydroxytetradecanoyl-D-glucosamine in the cytosol. UDP 3 O acetylglucosamine deacetylase (EC 3.5.1.108), encoded by lpxC.
- R-3-Hydroxytetradecanoyl-acyl-carrier-protein + UDP-3-O-3-hydroxytetradecanoyl-D-glucosamine -> apoprotein-acyl-carrier-protein + H + UDP-2-3-bis-3-hydroxytetradecanoyl-glucosamine in the cytosol. UDP 3 O 3 hydroxymyristoyl glucosamine acyltransferase (EC 2.3.1.191), encoded by lpxD.
- 2-3-Bis-3-hydroxytetradecanoyl-beta-D-glucosaminyl-1-phosphate + UDP-2-3-bis-3-hydroxytetradecanoyl-glucosamine -> H + Lipid-A-Disaccharide + UDP in the cytosol. Lipid A disaccaride synthase (EC 2.4.1.182), encoded by lpxB.
- ATP + Lipid-A-Disaccharide -> ADP + H + 2-3-2-3-Tetrakis-beta-hydroxymyristoyl-D-glucosaminyl-1-6-beta-D-glucosamine-1-4-bisphosphate in the cytosol. Tetraacyldisaccharide 4 kinase (EC 2.7.1.130), encoded by lpxK.
- H2O + UDP-2-3-bis-3-hydroxytetradecanoyl-glucosamine -> 2 H + 2-3-Bis-3-hydroxytetradecanoyl-beta-D-glucosaminyl-1-phosphate + UMP in the cytosol. UDP sugar hydrolase (EC 3.6.1.54), encoded by lpxH.
- KDO-2-lipid-IV-A-with-laurate + Myristoyl-ACP-n-C140ACP -> apoprotein-acyl-carrier-protein + KDO-2-lipid-A in the cytosol. Endotoxin Synthesis myristoyl transferase (EC 2.3.1.243), encoded by msbB.
- ADP-L-glycero-D-manno-heptose + KDO-2-lipid-A -> ADP + H + heptosyl-kdo2-lipidA in the cytosol. heptosyltransferase I LPS core synthesis (EC 2.4), encoded by rfaC.
- ADP-L-glycero-D-manno-heptose + heptosyl-kdo2-lipidA -> ADP + H + heptosyl-heptosyl-kdo2-lipidA in the cytosol. heptosyltransferase II LPS core synthesis (EC 2), encoded by rfaF.
- ATP + heptosyl-heptosyl-kdo2-lipidA -> ADP + H + phospho-heptosyl-heptosyl-kdo2-lipidA in the cytosol. LPS heptose kinase I LPS core synthesis, encoded by rfaP.
- ADP-L-glycero-D-manno-heptose + phospho-heptosyl-heptosyl-kdo2-lipidA -> ADP + H + heptosyl-phospho-heptosyl-heptosyl-kdo2-lipidA in the cytosol. heptosyltransferase III LPS core synthesis, encoded by rfaQ.
- ATP + heptosyl-phospho-heptosyl-heptosyl-kdo2-lipidA -> ADP + H + phospho-heptosyl-phospho-heptosyl-heptosyl-kdo2-lipidA in the cytosol. LPS heptose kinase II LPS core synthesis, encoded by rfaY.
- CMP-3-deoxy-D-manno-octulosonate + phospho-heptosyl-phospho-heptosyl-heptosyl-kdo2-lipidA -> CMP + H + kdo-phospho-heptosyl-phospho-heptosyl-heptosyl-kdo2-lipidA in the cytosol. 3 deoxy D manno octulosonic acid transferase III LPS core biosynthesis, encoded by rfaZ.
- dTDP-L-rhamnose + kdo-phospho-heptosyl-phospho-heptosyl-heptosyl-kdo2-lipidA -> dTDP + H + inner-core-oligosaccharide-lipid-A-E-coli in the cytosol. rhamnosyltransferase I LPS core biosynthesis, encoded by yibR.
- inner-core-oligosaccharide-lipid-A-E-coli + UDPglucose -> glucosyl-inner-core-oligosaccharide-lipid-A + H + UDP in the cytosol. glucosyltransferase I LPS core synthesis, encoded by rfaG.
- glucosyl-inner-core-oligosaccharide-lipid-A + UDPglucose -> galactosyl-glucosyl-inner-core-oligosaccharide-lipid-A + H + UDP in the cytosol. galactosyltransferase I LPS core synthesis, encoded by rfaB.
- galactosyl-glucosyl-inner-core-oligosaccharide-lipid-A + UDPglucose -> glucosyl-galactosyl-glucosyl-inner-core-oligosaccharide-lipid-A + H + UDP in the cytosol. glucosyltransferase II LPS core synthesis, encoded by rfaI.
- glucosyl-galactosyl-glucosyl-inner-core-oligosaccharide-lipid-A + UDPglucose -> glucosyl-glucosyl-galactosyl-glucosyl-inner-core-oligosaccharide-lipid-A + H + UDP in the cytosol. glucosyltransferase III LPS core synthesis, encoded by rfaJ.
- ADP-L-glycero-D-manno-heptose + glucosyl-glucosyl-galactosyl-glucosyl-inner-core-oligosaccharide-lipid-A -> ADP + core-oligosaccharide-lipid-A + H in the cytosol. heptosyltransferase IV LPS core synthesis (EC 2.4.1.56), encoded by rfaK.
- ATP [cytosol] + core-oligosaccharide-lipid-A [cytosol] + H2O [cytosol] -> ADP [cytosol] + core-oligosaccharide-lipid-A [periplasm] + H [cytosol] + Phosphate [cytosol]. core oligosaccharide lipid A transport via ABC system periplasm, encoded by msbA.
- core-oligosaccharide-lipid-A [periplasm] -> core-oligosaccharide-lipid-A [extracellular]. core oligosaccharide lipid A transport via vector periplasm to extracellular, no gene assigned.
- core-oligosaccharide-lipid-A + H + Hexadecanoate-n-C160 -> H2O + hepta-acylated-core-oligosaccharide-lipid-A-E-coli in the extracellular. core oligosaccharide lipid Ahexadecanoate transferase n C160  extracellular membrane, encoded by pagP.
- core-oligosaccharide-lipid-A + undecaprenyl-phosphate-4-amino-4-deoxy-L-arabinose -> 4-Amino-4-deoxy-L-arabinose-modified-core-oligosaccharide-lipid-A + Undecaprenyl-phosphate in the periplasm. 4 amino 4 deoxy L arabinotransferase LPS lipid A modification periplasmic face of membrane, encoded by pqaB.
- 4-Amino-4-deoxy-L-arabinose-modified-core-oligosaccharide-lipid-A [periplasm] -> 4-Amino-4-deoxy-L-arabinose-modified-core-oligosaccharide-lipid-A [extracellular]. arabinose modified core oligosaccharide lipid A transport via vector periplasm to extracellular, no gene assigned.
- Undecaprenyl-phosphate [periplasm] -> Undecaprenyl-phosphate [cytosol]. undecaprenyl phosphate transport cytoplasm to periplasm, no gene assigned.
- Undecaprenyl-phosphate + uridine-5--diphospho-beta-4-deoxy-4-formamido-L-arabinose -> undecaprenyl-phosphate-4-amino-4-formyl-L-arabinose + UDP in the cytosol. undecaprenyl phosphate L Ara4FN transferase, encoded by pmrF.
- H2O + undecaprenyl-phosphate-4-amino-4-formyl-L-arabinose -> Formate + undecaprenyl-phosphate-4-amino-4-deoxy-L-arabinose in the cytosol. undecaprenyl phosphate L Ara4FN formylase, no gene assigned.
- undecaprenyl-phosphate-4-amino-4-deoxy-L-arabinose [cytosol] -> undecaprenyl-phosphate-4-amino-4-deoxy-L-arabinose [periplasm]. transport cytoplasm to periplasm, no gene assigned.
- Undecaprenyl-phosphate + UDPgalactose -> Undecaprenyl-diphosphate-galactose + UMP in the cytosol. galactosyltransferase LPS O antigen biosynthesis, encoded by rfbP.
- dTDP-L-rhamnose + Undecaprenyl-diphosphate-galactose -> dTDP + H + Undecaprenyl-diphosphate-galactose-rhamnose in the cytosol. rhamnosyl transferase LPS O antigen biosynthesis, encoded by rfbN.
- GDP-D-mannose + Undecaprenyl-diphosphate-galactose-rhamnose -> GDP + H + Undecaprenyl-diphosphate-galactose-rhamnose-mannose in the cytosol. mannosyl transferase LPS O antigen biosynthesis, encoded by rfbU.
- CDP-abequose + Undecaprenyl-diphosphate-galactose-rhamnose-mannose -> CDP + H + Undecaprenyl-diphosphate-galactose-rhamnose-mannose-abequose in the cytosol. abequosyl transferase LPS O antigen biosynthesis, encoded by rfbV.
- Undecaprenyl-diphosphate-galactose-rhamnose-mannose-abequose [cytosol] -> Undecaprenyl-diphosphate-galactose-rhamnose-mannose-abequose [periplasm]. Undecaprenyl diphosphate galactose rhamnose mannose abequose flippase cytoplasm to periplasm, encoded by rfbX.
- 2 Undecaprenyl-diphosphate-galactose-rhamnose-mannose-abequose -> H + Undecaprenyl-diphosphate-O-antigene-2x + Undecaprenyl-diphosphate in the periplasm. O antigen polymerase 1 periplasm, encoded by rfc.
- Undecaprenyl-diphosphate-O-antigene-2x + Undecaprenyl-diphosphate-galactose-rhamnose-mannose-abequose -> H + Undecaprenyl-diphosphate-O-antigene-3x + Undecaprenyl-diphosphate in the periplasm. O antigen polymerase 2 periplasm, encoded by rfc.
- Undecaprenyl-diphosphate-O-antigene-3x + Undecaprenyl-diphosphate-galactose-rhamnose-mannose-abequose -> H + Undecaprenyl-diphosphate-O-antigene-4x + Undecaprenyl-diphosphate in the periplasm. O antigen polymerase 3 periplasm, encoded by rfc.
- Undecaprenyl-diphosphate-O-antigene-4x + Undecaprenyl-diphosphate-galactose-rhamnose-mannose-abequose -> H + Undecaprenyl-diphosphate-O-antigene-5x + Undecaprenyl-diphosphate in the periplasm. O antigen polymerase 4 periplasm, encoded by rfc.
- Undecaprenyl-diphosphate-O-antigene-5x + Undecaprenyl-diphosphate-galactose-rhamnose-mannose-abequose -> H + Undecaprenyl-diphosphate-O-antigene-6x + Undecaprenyl-diphosphate in the periplasm. O antigen polymerase 5 periplasm, encoded by rfc.
- Undecaprenyl-diphosphate-O-antigene-6x + Undecaprenyl-diphosphate-galactose-rhamnose-mannose-abequose -> H + Undecaprenyl-diphosphate-O-antigene-7x + Undecaprenyl-diphosphate in the periplasm. O antigen polymerase 6 periplasm, encoded by rfc.
- Undecaprenyl-diphosphate-O-antigene-7x + Undecaprenyl-diphosphate-galactose-rhamnose-mannose-abequose -> H + Undecaprenyl-diphosphate-O-antigene-8x + Undecaprenyl-diphosphate in the periplasm. O antigen polymerase 7 periplasm, encoded by rfc.
- Undecaprenyl-diphosphate-O-antigene-8x + Undecaprenyl-diphosphate-galactose-rhamnose-mannose-abequose -> H + Undecaprenyl-diphosphate-O-antigene-9x + Undecaprenyl-diphosphate in the periplasm. O antigen polymerase 8 periplasm, encoded by rfc.
- Undecaprenyl-diphosphate-O-antigene-9x + Undecaprenyl-diphosphate-galactose-rhamnose-mannose-abequose -> H + Undecaprenyl-diphosphate-O-antigene-10x + Undecaprenyl-diphosphate in the periplasm. O antigen polymerase 9 periplasm, encoded by rfc.
- Undecaprenyl-diphosphate-O-antigene-10x + Undecaprenyl-diphosphate-galactose-rhamnose-mannose-abequose -> H + Undecaprenyl-diphosphate-O-antigene-11x + Undecaprenyl-diphosphate in the periplasm. O antigen polymerase 10 periplasm, encoded by rfc.
- Undecaprenyl-diphosphate-O-antigene-11x + Undecaprenyl-diphosphate-galactose-rhamnose-mannose-abequose -> H + Undecaprenyl-diphosphate-O-antigene-12x + Undecaprenyl-diphosphate in the periplasm. O antigen polymerase 11 periplasm, encoded by rfc.
- Undecaprenyl-diphosphate-O-antigene-12x + Undecaprenyl-diphosphate-galactose-rhamnose-mannose-abequose -> H + Undecaprenyl-diphosphate-O-antigene-13x + Undecaprenyl-diphosphate in the periplasm. O antigen polymerase 12 periplasm, encoded by rfc.
- Undecaprenyl-diphosphate-O-antigene-13x + Undecaprenyl-diphosphate-galactose-rhamnose-mannose-abequose -> H + Undecaprenyl-diphosphate-O-antigene-14x + Undecaprenyl-diphosphate in the periplasm. O antigen polymerase 13 periplasm, encoded by rfc.
- Undecaprenyl-diphosphate-O-antigene-14x + Undecaprenyl-diphosphate-galactose-rhamnose-mannose-abequose -> H + Undecaprenyl-diphosphate-O-antigene-15x + Undecaprenyl-diphosphate in the periplasm. O antigen polymerase 14 periplasm, encoded by rfc.
- Undecaprenyl-diphosphate-O-antigene-15x + Undecaprenyl-diphosphate-galactose-rhamnose-mannose-abequose -> H + Undecaprenyl-diphosphate-O-antigene-16x + Undecaprenyl-diphosphate in the periplasm. O antigen polymerase 15 periplasm, encoded by rfc.
- Undecaprenyl-diphosphate-O-antigene-16x + Undecaprenyl-diphosphate-galactose-rhamnose-mannose-abequose -> H + Undecaprenyl-diphosphate-O-antigene-17x + Undecaprenyl-diphosphate in the periplasm. O antigen polymerase 16 periplasm, encoded by rfc.
- Undecaprenyl-diphosphate-O-antigene-17x + Undecaprenyl-diphosphate-galactose-rhamnose-mannose-abequose -> H + Undecaprenyl-diphosphate-O-antigene-18x + Undecaprenyl-diphosphate in the periplasm. O antigen polymerase 17 periplasm, encoded by rfc.
- Undecaprenyl-diphosphate-O-antigene-18x + Undecaprenyl-diphosphate-galactose-rhamnose-mannose-abequose -> H + Undecaprenyl-diphosphate-O-antigene-19x + Undecaprenyl-diphosphate in the periplasm. O antigen polymerase 18 periplasm, encoded by rfc.
- Undecaprenyl-diphosphate-O-antigene-19x + Undecaprenyl-diphosphate-galactose-rhamnose-mannose-abequose -> H + Undecaprenyl-diphosphate-O-antigene-20x + Undecaprenyl-diphosphate in the periplasm. O antigen polymerase 19 periplasm, encoded by rfc.
- core-oligosaccharide-lipid-A + Undecaprenyl-diphosphate-O-antigene-20x -> O-antigen-x20-core-oligosaccharide-lipid-A + H + Undecaprenyl-diphosphate in the periplasm. O antigen x20 ligase periplasm, encoded by rfaL.
- O-antigen-x20-core-oligosaccharide-lipid-A [periplasm] -> O-antigen-x20-core-oligosaccharide-lipid-A [extracellular]. O antigen x20 core oligosaccharide lipid A transport periplasm to extracellular, no gene assigned.
- ATP [cytosol] + H2O [cytosol] + KDO-2-lipid-A [cytosol] -> ADP [cytosol] + H [cytosol] + KDO-2-lipid-A [periplasm] + Phosphate [cytosol]. lipid A transport via ABC system periplasm, encoded by msbA.
- KDO-2-lipid-A [periplasm] -> KDO-2-lipid-A [extracellular]. lipid A transport via vector periplasm to extracellular, no gene assigned.
- H + Hexadecanoate-n-C160 + KDO-2-lipid-A -> H2O + hepta-acylated-KDO-2-lipid-A in the extracellular. Lipid Ahexadecanoate transferase n C160  extracellular membrane, encoded by pagP.
- KDO-2-lipid-A + phosphatidylethanolamine-dihexadec-9enoyl-n-C161 -> 1-2-Diacyl-sn-glycerol-dihexadec-9-enoyl-n-C161 + phosphoethanolamine-KDO-2-lipid-A in the periplasm. phosphoethanolamine transferase c C161, encoded by yhjW.
- phosphoethanolamine-KDO-2-lipid-A [periplasm] -> phosphoethanolamine-KDO-2-lipid-A [extracellular]. phosphoethanolamine lipid A transport via vector periplasm to extracellular, no gene assigned.
- KDO-2-lipid-A + phosphatidylethanolamine-dioctadec-11-enoyl-n-C181 -> 1-2-Diacyl-sn-glycerol-dioctadec-11-enoyl-n-C181 + phosphoethanolamine-KDO-2-lipid-A in the periplasm. phosphoethanolamine transferase c C161, encoded by yhjW.
- cis-hexadec-9-enoyl-acyl-carrier-protein-n-C161 + KDO-2-lipid-IV-A -> apoprotein-acyl-carrier-protein + KDO-2-lipid-IV-A-with-palmitoleoyl in the cytosol. Endotoxin Synthesis palmitoleoyl ACP, encoded by ddg.
- KDO-2-lipid-IV-A-with-palmitoleoyl + Myristoyl-ACP-n-C140ACP -> apoprotein-acyl-carrier-protein + cold-adapted-KDO-2-lipid-A in the cytosol. Endotoxin Synthesis myristoyl transferase, encoded by msbB.
- ATP [cytosol] + H2O [cytosol] + cold-adapted-KDO-2-lipid-A [cytosol] -> ADP [cytosol] + H [cytosol] + cold-adapted-KDO-2-lipid-A [periplasm] + Phosphate [cytosol]. lipid cold A transport via ABC system periplasm, encoded by msbA.
- cold-adapted-KDO-2-lipid-A [periplasm] -> cold-adapted-KDO-2-lipid-A [extracellular]. cold lipid A transport via vector periplasm to extracellular, no gene assigned.
- Sedoheptulose-7-phosphate -> D-Glycero-D-manno-heptose-7-phosphate in the cytosol. sedoheptulose 7 phosphate isomerase (EC 5.3.1.28), encoded by ghmA.
- ATP + D-Glycero-D-manno-heptose-7-phosphate -> ADP + D-Glycero-D-manno-heptose-1-7-bisphosphate + H in the cytosol. D glycero D manno heptose 7 phosphate kinase, encoded by rfaE.
- D-Glycero-D-manno-heptose-1-7-bisphosphate + H2O -> D-Glycero-D-manno-heptose-1-phosphate + Phosphate in the cytosol. D glycero D manno heptose 1 7 bisphosphate phosphatase, encoded by yaeD.
- ATP + D-Glycero-D-manno-heptose-1-phosphate + H -> ADP-D-glycero-D-manno-heptose + Diphosphate in the cytosol. D glycero D manno hepose 1 phosphate adenyltransferase (EC 2.7.7.70), encoded by rfaE.
- ADP-D-glycero-D-manno-heptose -> ADP-L-glycero-D-manno-heptose in the cytosol. ADP D glycero D manno heptose epimerase (EC 5.1.3.20), encoded by rfaD.
- Nicotinamide-adenine-dinucleotide + UDP-D-glucuronate -> CO2 + Nicotinamide-adenine-dinucleotide--reduced + UDP-4-keto-pyranose in the cytosol. UDP glucuronate C 4  decarboxylase (EC 1.1.1.305), encoded by yfbG.
- L-Glutamate + UDP-4-keto-pyranose <-> 2-Oxoglutarate + uridine-5--diphospho-beta-4-deoxy-4-amino-L-arabinose in the cytosol. UDP 4  ketopentoseUDP 4 amino 4 deoxy L arabinose aminotransferase (EC 2.6.1.87), encoded by yfbE.
- 10-Formyltetrahydrofolate + uridine-5--diphospho-beta-4-deoxy-4-amino-L-arabinose -> H + 5-6-7-8-Tetrahydrofolate + uridine-5--diphospho-beta-4-deoxy-4-formamido-L-arabinose in the cytosol. UDP L Ara4N formyltransferase (EC 2.1.2.13), encoded by yfbG.